# Cardiolipin Biosynthesis CL(18:4(6Z,9Z,12Z,15Z)/18:4(6Z,9Z,12Z,15Z)/14:0/18:4(6Z,9Z,12Z,15Z)) (SMP0220028, PW221721)

Organism: Homo sapiens
Category: Metabolite Pathway / Metabolic

## Summary
Cardiolipin (CL) is an important component of the inner mitochondrial membrane where it constitutes about 20% of the total lipid composition. It is essential for the optimal function of numerous enzymes that are involved in mitochondrial energy metabolism (Wikipedia). Cardiolipin biosynthesis occurs mainly in the mitochondria, but there also exists an alternative synthesis route for CDP-diacylglycerol that takes place in the endoplasmic reticulum. This second route may supplement this pathway. All membrane-localized enzymes are coloured dark green in the image. First, dihydroxyacetone phosphate (or glycerone phosphate) from glycolysis is used by the cytosolic enzyme glycerol-3-phosphate dehydrogenase [NAD(+)] to synthesize sn-glycerol 3-phosphate. Second, the mitochondrial outer membrane enzyme glycerol-3-phosphate acyltransferase esterifies an acyl-group to the sn-1 position of sn-glycerol 3-phosphate to form 1-acyl-sn-glycerol 3-phosphate (lysophosphatidic acid or LPA). Third, the enzyme 1-acyl-sn-glycerol-3-phosphate acyltransferase converts LPA into phosphatidic acid (PA or 1,2-diacyl-sn-glycerol 3-phosphate) by esterifying an acyl-group to the sn-2 position of the glycerol backbone. PA is then transferred to the inner mitochondrial membrane to continue cardiolipin synthesis. Fourth, magnesium-dependent phosphatidate cytidylyltransferase catalyzes the conversion of PA into CDP-diacylglycerol. Fifth, CDP-diacylglycerol--glycerol-3-phosphate 3-phosphatidyltransferase synthesizes phosphatidylglycerophosphate (PGP). Sixth, phosphatidylglycerophosphatase and protein-tyrosine phosphatase dephosphorylates PGP to form phosphatidylglycerol (PG). Last, cardiolipin synthase catalyzes the synthesis of cardiolipin by transferring a phosphatidyl group from a second CDP-diacylglycerol to PG. It requires a divalent metal cation cofactor.

## Reactions among these elements
1. Dihydroxyacetone phosphate + NADH => Glycerol 3-phosphate + NAD; catalyst: Glycerol-3-phosphate dehydrogenase [NAD(+)], cytoplasmic (GPD1)
2. Stearidonoyl-CoA + Glycerol 3-phosphate => Coenzyme A + LysoPA(18:4(6Z,9Z,12Z,15Z)/0:0); catalyst: Glycerol-3-phosphate acyltransferase (GPAM)
3. LysoPA(18:4(6Z,9Z,12Z,15Z)/0:0) + Stearidonoyl-CoA => Coenzyme A + PA(18:4(6Z,9Z,12Z,15Z)/18:4(6Z,9Z,12Z,15Z)); catalyst: 1-Acyl-sn-glycerol-3-phosphate acyltransferase epsilon

## Proteins
Glycerol-3-phosphate dehydrogenase [NAD(+)], cytoplasmic (GPD1, P21695); 1-Acyl-sn-glycerol-3-phosphate acyltransferase epsilon (AGPAT5, Q9NUQ2); Phosphatidate cytidylyltransferase 2 (CDS2, O95674); CDP-diacylglycerol--glycerol-3-phosphate 3-phosphatidyltransferase, mitochondrial (PGS1, Q32NB8); Phosphatidylglycerophosphatase and protein-tyrosine phosphatase 1 (PTPMT1, Q8WUK0); Cardiolipin synthase (CRLS1, Q9UJA2); Glycerol-3-phosphate acyltransferase

## Genes in the diagram
GPAM

## Metabolites
Coenzyme A; Cytidine monophosphate; Cytidine triphosphate; Dihydroxyacetone phosphate; Glycerol 3-phosphate; Hydrogen Ion; LysoPA(18:4(6Z,9Z,12Z,15Z)/0:0); NAD; NADH; PA(18:4(6Z,9Z,12Z,15Z)/18:4(6Z,9Z,12Z,15Z)); PG(16:0/16:0); Phosphate; Pyrophosphate; Stearidonoyl-CoA; Water

## References
PMID 16678169, PMID 21173190, PMID 22409430, PMID 16460752, PMID 24549054, PMID 7772607, PMID 14702039, PMID 17974005